Energy Metabolism in an organism or community that the file does not name
Subsystem of lane122s000529_megahit (franciscozorrilla/soil_auxo), a genome-scale metabolic model of an organism or community that the file does not name. It holds 3 reactions and 5 genes.
The model file names no subsystems; reactions are grouped by the subsystem or pathway that their identifiers have in BiGG, VMH, KEGG or MetaCyc, so a group may be only a fragment of its pathway.

1. Menaquinone cytochrome oxidoreductase (periplasmic) 3 proton translocated / 2e-
   2 Ferricytochrome c [cytosol] + H+ [cytosol] + Menaquinol 8 [cytosol] -> 2 Ferrocytochrome C [cytosol] + 3 H+ [periplasm] + Menaquinone 8 [cytosol]
   Genes: k141_110_flag_1_multi_9_0000_len_7728_3

2. Menaquinone:FAD oxidoreductase
   Flavin adenine dinucleotide reduced + Menaquinone 8 -> Flavin adenine dinucleotide oxidized + Menaquinol 8  (cytosol)
   Genes: k141_285_flag_1_multi_12_0000_len_19511_7 or (k141_285_flag_1_multi_12_0000_len_19511_6 and k141_494_flag_1_multi_12_0000_len_28112_15)

3. Formate Dehydrogenase (menaquinone-8) (periplasm) 2 protons, EC 1.2.2.1
   Formate [periplasm] + 3 H+ [cytosol] + Menaquinone 8 [cytosol] -> CO2 [periplasm] + 2 H+ [periplasm] + Menaquinol 8 [cytosol]
   Genes: k141_110_flag_1_multi_9_0000_len_7728_2